One subsystem of 1236608.7 (emmamglass/PATHGENN), a genome-scale metabolic model of Moraxella catarrhalis BBH18: 20 reactions and 6 genes.
The model file names no subsystems; reactions are grouped by the subsystem or pathway that their identifiers have in BiGG, VMH, KEGG or MetaCyc, so a group may be only a fragment of its pathway.
The model names genes by KEGG entries, such as hoh:Hoch_1299. These are probably homologs, not this organism's own genes.

reaction | equation | compartment | EC | gene rule | PMID
glutathione-S-transferase | GSH + 2,3-Epoxyaflatoxin B1 <=> Aflatoxin B1exo-8,9-epoxide-GSH | cytosol | 2.5.1.18 | hoh:Hoch_1299 or mpro:BJP34_23670 or mct:MCR_1056 | -
1,1-Dichloroethylene-Epoxide:Glutathione S-(Chloroepoxyethyl)Transferase [2-(S-Glutathionyl)Acetyl-Chloride-Forming] | 2,2-Dichlorooxirane + GSH <=> 2-(S-Glutathionyl)acetyl chloride + Cl- + H+ | cytosol | 2.5.1.18 | hoh:Hoch_1299 or mpro:BJP34_23670 or mct:MCR_1056 | -
Trichloroethene:Glutathione S-(1,2-Dichlorovinyl)Transferase | TCE + GSH <=> DCVG + H+ + Cl- | cytosol | 2.5.1.18 | hoh:Hoch_1299 or mpro:BJP34_23670 or mct:MCR_1056 | -
2-(S-Glutathionyl)Acetyl-Chloride:Glutathione 2-(S-Glutathionyl)Acetyltransferase | GSH + 2-(S-Glutathionyl)acetyl chloride <=> 2-(S-Glutathionyl)acetyl glutathione + H+ + Cl- | cytosol | 2.5.1.18 | hoh:Hoch_1299 or mpro:BJP34_23670 or mct:MCR_1056 | -
Chloroacetyl-Chloride:Glutathione S-Chloroacetyltransferase | Chloroacetyl chloride + GSH <=> S-(2-Chloroacetyl)glutathione + H+ + Cl- | cytosol | 2.5.1.18 | hoh:Hoch_1299 or mpro:BJP34_23670 or mct:MCR_1056 | -
1-Nitro-5-Hydroxy-6-Glutathionyl-5,6-Dihydronaphthalene Glutathione-Lyase (Epoxide-Forming) | 1-Nitronaphthalene-5,6-oxide + GSH <=> 1-Nitro-5-hydroxy-6-glutathionyl-5,6-dihydronaphthalene | cytosol | 2.5.1.18 | hoh:Hoch_1299 or mpro:BJP34_23670 or mct:MCR_1056 | -
1-Nitro-7-Hydroxy-8-Glutathionyl-7,8-Dihydronaphthalene Glutathione-Lyase (Epoxide-Forming) | 1-Nitronaphthalene-7,8-oxide + GSH <=> 1-Nitro-7-hydroxy-8-glutathionyl-7,8-dihydronaphthalene | cytosol | 2.5.1.18 | hoh:Hoch_1299 or mpro:BJP34_23670 or mct:MCR_1056 | -
2,3-Dihydro-2-S-Glutathionyl-3-Hydroxy Bromobenzene Glutathione-Lyase (Epoxide-Forming) | Bromobenzene-2,3-oxide + GSH <=> 2,3-Dihydro-2-S-glutathionyl-3-hydroxy bromobenzene | cytosol | 2.5.1.18 | hoh:Hoch_1299 or mpro:BJP34_23670 or mct:MCR_1056 | -
7,8-dihydro-7-hydroxy-8-S-glutathionyl-benzo[a]pyrene hydrolase | Benzo[a]pyrene-cis-7,8-dihydrodiol + GSH <=> 7,8-Dihydro-7-hydroxy-8-S-glutathionyl-benzo[a]pyrene + H2O | cytosol | 2.5.1.18 | hoh:Hoch_1299 or mpro:BJP34_23670 or mct:MCR_1056 | -
(1S)-Hydroxy-(2S)-Glutathionyl-1,2-Dihydronaphthalene Glutathione-Lyase (Epoxide-Forming) | (1S,2R)-Naphthalene epoxide + GSH <=> (1S)-Hydroxy-(2S)-glutathionyl-1,2-dihydronaphthalene | cytosol | 2.5.1.18 | hoh:Hoch_1299 or mpro:BJP34_23670 or mct:MCR_1056 | -
S-(2,2-Dichloro-1-Hydroxy)Ethyl-Glutathione 2,2-Dichloroacetaldehyde-Lyase (Glutathione-Forming) | 2,2-Dichloroacetaldehyde + GSH <=> S-(2,2-Dichloro-1-hydroxy)ethyl glutathione | cytosol | 2.5.1.18 | hoh:Hoch_1299 or mpro:BJP34_23670 or mct:MCR_1056 | -
4,5-Dihydro-4-Hydroxy-5-S-Glutathionyl-Benzo[A]Pyrene Glutathione-Lyase (Epoxide-Forming) | Benzo[a]pyrene-4,5-oxide + GSH <=> 4,5-Dihydro-4-hydroxy-5-S-glutathionyl-benzo[a]pyrene | cytosol | 2.5.1.18 | hoh:Hoch_1299 or mpro:BJP34_23670 or mct:MCR_1056 | -
2-Bromoacetaldehyde:Glutathione S-(Formylmethyl)Transferase | 2-Bromoacetaldehyde + GSH <=> HBr + S-(Formylmethyl)glutathione + H+ | cytosol | 2.5.1.18 | hoh:Hoch_1299 or mpro:BJP34_23670 or mct:MCR_1056 | -
1,2-Dibromoethane:Glutathione Ethylenetransferase | 1,2-Dibromoethane + GSH <=> Glutathione episulfonium ion + H+ + 2 HBr | cytosol | 2.5.1.18 | hoh:Hoch_1299 or mpro:BJP34_23670 or mct:MCR_1056 | -
(1R)-Glutathionyl-(2R)-Hydroxy-1,2-Dihydronaphthalene Glutathione-Lyase (Epoxide-Forming) | GSH + (1S,2R)-Naphthalene epoxide <=> (1R)-Glutathionyl-(2R)-hydroxy-1,2-dihydronaphthalene | cytosol | 2.5.1.18 | hoh:Hoch_1299 or mpro:BJP34_23670 or mct:MCR_1056 | -
3,4-Dihydro-3-Hydroxy-4-S-Glutathionyl Bromobenzene Glutathione-Lyase (Epoxide-Forming) | Bromobenzene-3,4-oxide + GSH <=> 3,4-Dihydro-3-hydroxy-4-S-glutathionyl bromobenzene | cytosol | 2.5.1.18 | hoh:Hoch_1299 or mpro:BJP34_23670 or mct:MCR_1056 | -
1-Nitro-5-Glutathionyl-6-Hydroxy-5,6-Dihydronaphthalene Glutathione-Lyase (Epoxide-Forming) | GSH + 1-Nitronaphthalene-5,6-oxide <=> 1-Nitro-5-glutathionyl-6-hydroxy-5,6-dihydronaphthalene | cytosol | 2.5.1.18 | hoh:Hoch_1299 or mpro:BJP34_23670 or mct:MCR_1056 | -
(1R)-Hydroxy-(2R)-Glutathionyl-1,2-Dihydronaphthalene Glutathione-Lyase (Epoxide-Forming) | (1R,2S)-Naphthalene epoxide + GSH <=> (1R)-Hydroxy-(2R)-glutathionyl-1,2-dihydronaphthalene | cytosol | 2.5.1.18 | hoh:Hoch_1299 or mpro:BJP34_23670 or mct:MCR_1056 | -
1-Nitro-7-Glutathionyl-8-Hydroxy-7,8-Dihydronaphthalene Glutathione-Lyase (Epoxide-Forming) | GSH + 1-Nitronaphthalene-7,8-oxide <=> 1-Nitro-7-glutathionyl-8-hydroxy-7,8-dihydronaphthalene | cytosol | 2.5.1.18 | hoh:Hoch_1299 or mpro:BJP34_23670 or mct:MCR_1056 | -
Trichloroethanol:NAD+ oxidoreductase | Chloral hydrate + NADH + H+ <=> Trichloroethanol + H2O + NAD | cytosol | 1.1.1.1 | bmu:Bmul_5179 or ptb:DER53_04130 or mct:MCR_0444 | -

Genes: hoh:Hoch_1299, mpro:BJP34_23670, mct:MCR_1056, bmu:Bmul_5179, ptb:DER53_04130, mct:MCR_0444

Subsystem: Metabolism of xenobiotics by cytochrome P450